A KEGG organism pathway
Organism: Arthrobacter sp. Hiyo4 (Prokaryotes > Bacteria > Actinomycetota > Arthrobacter)
The steps and any description are KEGG's general ones. This genome's genes are matched to them by orthology.

[Reactions]
  3-Oxo-OPC8-CoA => OPC6-CoA. OPC6-CoA + Acetyl-CoA <=> CoA + 3-Oxo-OPC8-CoA (R07891, EC 2.3.1.16). Catalysed by acetyl-CoA acyltransferase: AHiyo4_20300.
  3-Oxo-OPC6-CoA => OPC4-CoA. OPC4-CoA + Acetyl-CoA <=> CoA + 3-Oxo-OPC6-CoA (R07895, EC 2.3.1.16). Catalysed by acetyl-CoA acyltransferase: AHiyo4_20300.
  3-Oxo-OPC4-CoA => (+)-7-Isojasmonic acid CoA. (+)-7-Isojasmonic acid CoA + Acetyl-CoA <=> CoA + 3-Oxo-OPC4-CoA (R07899, EC 2.3.1.16). Catalysed by acetyl-CoA acyltransferase: AHiyo4_20300.

[Other genes on the map]
  AHiyo4_23820: acyl-coenzyme

The pathway described above: alpha-Linolenic acid metabolism - Arthrobacter sp. Hiyo4
KEGG pathway arty00592
Class: Metabolism > Lipid metabolism
